A KEGG organism pathway
Organism: Idiomarina sp. PL1-037 (Prokaryotes > Bacteria > other Gammaproteobacteria > Idiomarina)
The steps and any description are KEGG's general ones. This genome's genes are matched to them by orthology.

## Reaction sequence 1 (genes listed for only part of it)
1) Sulfur-carrier protein => Adenylyl-[sulfur-carrier protein]. Sulfur-carrier protein + ATP <=> Adenylyl-[sulfur-carrier protein] + Diphosphate (R07459, EC 2.7.7.73). Catalysed by sulfur carrier protein ThiS adenylyltransferase: U0358_06025.
2) Adenylyl-[sulfur-carrier protein] => Thiocarboxy-[sulfur-carrier protein]. [Enzyme]-S-sulfanylcysteine + Adenylyl-[sulfur-carrier protein] + Reduced acceptor <=> AMP + Thiocarboxy-[sulfur-carrier protein] + [Enzyme]-cysteine + Acceptor (R07461, EC 2.8.1.4). Catalysed by tRNA uracil 4-sulfurtransferase: thiI (U0358_10840).
3) New starting compound: L-Tyrosine => Iminoglycine. L-Tyrosine + S-Adenosyl-L-methionine + Reduced acceptor <=> Iminoglycine + 4-Cresol + 5'-Deoxyadenosine + L-Methionine + Acceptor (R10246, EC 4.1.99.19). Catalysed by 2-iminoacetate synthase: thiH (U0358_06010).
4) 1-Deoxy-D-xylulose 5-phosphate + Iminoglycine + Thiocarboxy-[sulfur-carrier protein] => 2-[(2R,5Z)-2-Carboxy-4-methylthiazol-5(2H)-ylidene]ethyl phosphate. 1-Deoxy-D-xylulose 5-phosphate + Iminoglycine + Thiocarboxy-[sulfur-carrier protein] <=> 2-[(2R,5Z)-2-Carboxy-4-methylthiazol-5(2H)-ylidene]ethyl phosphate + Sulfur-carrier protein + 2 H2O (R10247, EC 2.8.1.10). Catalysed by thiazole synthase: U0358_06015.
5) 2-[(2R,5Z)-2-Carboxy-4-methylthiazol-5(2H)-ylidene]ethyl phosphate => 2-(2-Carboxy-4-methylthiazol-5-yl)ethyl phosphate. Reaction R09977. No gene is listed for this step.
6) New starting compound: Aminoimidazole ribotide => 4-Amino-2-methyl-5-(phosphooxymethyl)pyrimidine. Aminoimidazole ribotide + S-Adenosyl-L-methionine <=> 4-Amino-2-methyl-5-(phosphooxymethyl)pyrimidine + 5'-Deoxyadenosine + L-Methionine + Formate + CO (R03472, EC 4.1.99.17). Catalysed by phosphomethylpyrimidine synthase: thiC (U0358_06035).
7) 4-Amino-2-methyl-5-(phosphooxymethyl)pyrimidine => 4-Amino-5-hydroxymethyl-2-methylpyrimidine diphosphate. ATP + 4-Amino-2-methyl-5-(phosphooxymethyl)pyrimidine <=> ADP + 4-Amino-5-hydroxymethyl-2-methylpyrimidine diphosphate (R04509, EC 2.7.4.7). Catalysed by hydroxymethylpyrimidine kinase / phosphomethylpyrimidine kinase / thiamine-phosphate diphosphorylase: thiE (U0358_06030).
8) 4-Amino-5-hydroxymethyl-2-methylpyrimidine diphosphate + 2-(2-Carboxy-4-methylthiazol-5-yl)ethyl phosphate => Thiamin monophosphate. 4-Amino-5-hydroxymethyl-2-methylpyrimidine diphosphate + 2-(2-Carboxy-4-methylthiazol-5-yl)ethyl phosphate <=> Thiamin monophosphate + Diphosphate + CO2 (R10712, EC 2.5.1.3). Catalysed by hydroxymethylpyrimidine kinase / phosphomethylpyrimidine kinase / thiamine-phosphate diphosphorylase: thiE.
9) Thiamin monophosphate => Thiamin diphosphate. ATP + Thiamin monophosphate <=> ADP + Thiamin diphosphate (R00617, EC 2.7.4.16). Catalysed by thiamine-monophosphate kinase: thiL (U0358_10875).

## Reaction sequence 2 (genes listed for only part of it)
1) 5-(2-Hydroxyethyl)-4-methylthiazole => 4-Methyl-5-(2-phosphooxyethyl)thiazole. Reaction R04448. No gene is listed for this step.
2) New starting compound: 4-Amino-5-hydroxymethyl-2-methylpyrimidine => 4-Amino-2-methyl-5-(phosphooxymethyl)pyrimidine. ATP + 4-Amino-5-hydroxymethyl-2-methylpyrimidine <=> ADP + 4-Amino-2-methyl-5-(phosphooxymethyl)pyrimidine (R03471, EC 2.7.1.49). Catalysed by hydroxymethylpyrimidine kinase / phosphomethylpyrimidine kinase / thiamine-phosphate diphosphorylase: thiE.
3) 4-Amino-2-methyl-5-(phosphooxymethyl)pyrimidine => 4-Amino-5-hydroxymethyl-2-methylpyrimidine diphosphate. Reaction R04509 (thiE), as in step 7 of reaction sequence 1.
4) 4-Amino-5-hydroxymethyl-2-methylpyrimidine diphosphate + 4-Methyl-5-(2-phosphooxyethyl)thiazole => Thiamin monophosphate. 4-Amino-5-hydroxymethyl-2-methylpyrimidine diphosphate + 4-Methyl-5-(2-phosphooxyethyl)thiazole <=> Diphosphate + Thiamin monophosphate (R03223, EC 2.5.1.3). Catalysed by hydroxymethylpyrimidine kinase / phosphomethylpyrimidine kinase / thiamine-phosphate diphosphorylase: thiE.

## Further reactions
* Thiamin monophosphate => Thiamine. Thiamin monophosphate + H2O <=> Thiamine + Orthophosphate (R02135, EC 3.1.3.1). Catalysed by alkaline phosphatase: U0358_08375, U0358_08380, U0358_10305.
* Thiamin diphosphate => Thiamin triphosphate. Thiamin diphosphate + ADP <=> Thiamin triphosphate + AMP (R11319, EC 2.7.4.3). Catalysed by adenylate kinase: adk (U0358_09450).
* D-Glyceraldehyde 3-phosphate + Pyruvate => 1-Deoxy-D-xylulose 5-phosphate. Pyruvate + D-Glyceraldehyde 3-phosphate <=> 1-Deoxy-D-xylulose 5-phosphate + CO2 (R05636, EC 2.2.1.7). Catalysed by 1-deoxy-D-xylulose-5-phosphate synthase: dxs (U0358_10865).
* [Enzyme]-cysteine + L-Cysteine => [Enzyme]-S-sulfanylcysteine. [Enzyme]-cysteine + L-Cysteine <=> [Enzyme]-S-sulfanylcysteine + L-Alanine (R07460, EC 2.8.1.7). Catalysed by cysteine desulfurase: U0358_04660, U0358_10450.

This pathway is Thiamine metabolism - Idiomarina sp. PL1-037.
KEGG pathway idp00730
Class: Metabolism > Metabolism of cofactors and vitamins

## Modules complete in this genome
* Thiamine biosynthesis, prokaryotes, AIR (+ DXP/tyrosine) => TMP/TPP (M00127)
